# De Novo Triacylglycerol Biosynthesis TG(18:1(9Z)/18:0/22:5(4Z,7Z,10Z,13Z,16Z)) (SMP0022191, PW023066)

Organism: Homo sapiens
Category: Metabolite Pathway / Metabolic

## Reactions and transport
1. NADH + Dihydroxyacetone phosphate + Hydrogen Ion => NAD + Glycerol 3-phosphate; enzyme: Glycerol-3-phosphate dehydrogenase [NAD(+)], cytoplasmic (GPD1)
2. Oleoyl-CoA + Glycerol 3-phosphate => Coenzyme A + LPA(18:1(9Z)/0:0); enzyme: Glycerol-3-phosphate acyltransferase 1, mitochondrial (GPAM)
3. LPA(18:1(9Z)/0:0) + Stearoyl-CoA => Coenzyme A + PA(18:1(9Z)/18:0); enzyme: 1-acyl-sn-glycerol-3-phosphate acyltransferase alpha (AGPAT1)
4. Water + PA(18:1(9Z)/18:0) => DG(18:1(9Z)/18:0/0:0) + Phosphate; enzyme: Phosphatidate phosphatase LPIN1 (LPIN1)
5. DG(18:1(9Z)/18:0/0:0) + Osbondoyl-CoA => Coenzyme A + TG(18:1(9Z)/18:0/22:5(4Z,7Z,10Z,13Z,16Z)); enzyme: Diacylglycerol O-acyltransferase 1 (DGAT1)

## Linked pathways
Glycolysis via Dihydroxyacetone phosphate

## Proteins
1-acyl-sn-glycerol-3-phosphate acyltransferase alpha (AGPAT1, Q99943); Diacylglycerol O-acyltransferase 1 (DGAT1, O75907); Glycerol-3-phosphate acyltransferase 1, mitochondrial (GPAM, Q9HCL2); Glycerol-3-phosphate dehydrogenase [NAD(+)], cytoplasmic (GPD1, P21695); Phosphatidate phosphatase LPIN1 (LPIN1, Q14693)

## Metabolites
Coenzyme A; DG(18:1(9Z)/18:0/0:0); Dihydroxyacetone phosphate; Glycerol 3-phosphate; Hydrogen Ion; LPA(18:1(9Z)/0:0); NAD; NADH; Oleoyl-CoA; Osbondoyl-CoA; PA(18:1(9Z)/18:0); Phosphate; Stearoyl-CoA; TG(18:1(9Z)/18:0/22:5(4Z,7Z,10Z,13Z,16Z)); Water

## Summary
A triglyceride (TG, triacylglycerol, TAG, or triacylglyceride) is an ester derived from glycerol and three fatty acids. Triglycerides are the main constituents of body fat in humans and other animals, as well as vegetable fat. They are also present in the blood to enable the bidirectional transference of adipose fat and blood glucose from the liver, and are a major component of human skin oils. (Wikipedia) De novo biosynthesis of triglycerides is also known as the phosphatidic acid pathway, and it is mainly associated with the liver and adipose tissue. All membrane-localized enzymes are coloured dark green in the image. First, dihydroxyacetone phosphate (or glycerone phosphate) from glycolysis is used by the cytosolic enzyme glycerol-3-phosphate dehydrogenase [NAD(+)] to synthesize sn-glycerol 3-phosphate. Second, the mitochondrial outer membrane enzyme glycerol-3-phosphate acyltransferase esterifies an acyl-group to the sn-1 position of sn-glycerol 3-phosphate to form 1-acyl-sn-glycerol 3-phosphate (lysophosphatidic acid or LPA). The next three steps are localized to the endoplasmic reticulum membrane. The enzyme 1-acyl-sn-glycerol-3-phosphate acyltransferase converts LPA into phosphatidic acid (1,2-diacyl-sn-glycerol 3-phosphate) by esterifying an acyl-group to the sn-2 position of the glycerol backbone. Next, magnesium-dependent phosphatidate phosphatase catalyzes the conversion of phosphatidic acid into diacylglycerol. Last, the enzyme diacylglycerol O-acyltransferase synthesizes triacylglycerol from diacylglycerol and a fatty acyl-CoA.

## References
PMID 18238778, PMID 21873652, PMID 16214399, PMID 8944226, PMID 24549054, PMID 7772607, PMID 14702039, PMID 17974005